Xenobiotics metabolism in Enterococcus faecalis ERV129
Subsystem of AGORA2 Enterococcus faecalis ERV129, a genome-scale metabolic model of Enterococcus faecalis ERV129, version 2.01. It holds 32 reactions and 28 genes.

reaction | equation | compartment | EC | gene rule | PMID
5-Amino-4-imidazole carboxylate synthase | 5-Aminoimidazole + CO2 <-> 4-Amino-5-imidazolecarboxylic acid + H+ | cytosol | - | WP_002355939.1 | -
alcophosphamide:NAD+ oxidoreductase | Aldophosphamide + H+ + NADH <-> Alcophosphamide + NAD+ | cytosol | - | HMPREF1330_RS06450 or HMPREF1330_RS19020 or WP_002382342.1 or WP_002359028.1 or HMPREF1330_RS10120 | -
2-carboxybenzaldehyde dehydrogenase | H2O + NAD+ + o-Formylbenzoic acid <-> 2 H+ + NADH + Phthalate | cytosol | - | HMPREF1330_RS07675 or WP_002382160.1 | -
3-Carboxy-2-hydroxymuconate semialdehyde decarboxylase | 2-Hydroxymuconate semialdehyde + CO2 <-> 3-Carboxy-2-hydroxymuconate semialdehyde + H+ | cytosol | - | WP_002355939.1 | -
cyclic-imide amidohydrolase (decyclicizing) | H2O + 2,5-Pyrroledione <-> H+ + Maleamate | cytosol | - | HMPREF1330_RS15850 or WP_002382662.1 | -
Bis(4-chlorophenyl)methane carboxylase | Bis(4-chlorophenyl)methane + CO2 <-> Bis(4-chlorophenyl)acetate + H+ | cytosol | - | WP_002355939.1 | -
cis-3-Chloro-2-propene-1-ol:NAD+ oxidoreductase | cis-3-Chloro-2-propene-1-ol + NAD+ <-> cis-3-Chloroallyl aldehyde + H+ + NADH | cytosol | - | HMPREF1330_RS10120 or WP_002359028.1 or WP_002382342.1 or HMPREF1330_RS06450 or HMPREF1330_RS19020 | -
Cyromazine hydrolase | Cyclopropylmelamine + H2O + H+ <-> N-Cyclopropylammeline + Ammonium | cytosol | - | HMPREF1330_RS07150 | -
N-Cyclopropylammeline Hydrolase | N-Cyclopropylammeline + H2O + H+ <-> N-Cyclopropylammelide + Ammonium | cytosol | - | HMPREF1330_RS07150 | -
N-Cyclopropylammelide Hydrolase | N-Cyclopropylammelide + H2O + H+ <-> Cyanuric acid + Cyclopropylamine | cytosol | - | HMPREF1330_RS07150 | -
Cephalosporin-C acetylhdrolase | Cephalosporin C + H2O <-> Acetate + Deacetylcephalosporin C + H+ | cytosol | - | WP_002383919.1 | -
Dichloromethane chloride-lyase (chloride-hydrolysing) | Dichloromethane + H2O <-> 2 Hydrochloric Acid + formaldehyde | cytosol | - | WP_002382554.1 or HMPREF1330_RS12965 | -
formaldehyde:NAD+ oxidoreductase (mycothiol-formylating) | formaldehyde + Mycothiol + NAD+ <-> H+ + NADH + S-Formylmycothiol | cytosol | - | WP_002382160.1 or HMPREF1330_RS07675 | -
5-deoxy-5-fluorocytidine aminohydrolase | 5-Deoxy-5-fluorocytidine + H2O + H+ <-> 5-Deoxy-5-fluorouridine + Ammonium | cytosol | - | HMPREF1330_RS11960 | -
N-Formimino-L-aspartate hydroxylase | N-Formimino-L-aspartate <-> H2O + Imidazolone acetate | cytosol | - | HMPREF1330_RS14460 or HMPREF1330_RS11690 | -
N-Formimino-L-aspartate iminohydrolase | H2O + N-Formimino-L-aspartate <-> N-Formyl-L-aspartate + Ammonium | cytosol | - | HMPREF1330_RS14520 | -
5-fluorouridine monophosphate:diphosphate phospho-alpha-D-ribosyl-transferase | 5-Fluorouracil + H+ + 5-Phospho-alpha-D-ribose 1-diphosphate <-> 5-Fluorouridine monophosphate + Diphosphate | cytosol | - | HMPREF1330_RS10815 or WP_002382407.1 | -
2-Hydroxy-cyclohexan-1-one amidohydrolase | epsilon-Caprolactam + H2O <-> 6-Aminohexanoate | cytosol | - | HMPREF1330_RS14460 or HMPREF1330_RS11690 | -
2-Hydroxyisophthalate Decarboxylase | H+ + 2-Hydroxy-1,3-benzenedicarboxylic acid <-> CO2 + Salicylic acid, o-Hydroxybenzoic acid | cytosol | - | WP_002355939.1 | -
Trichloroethanol:NAD+ Oxidoreductase | Chloral Hydrate + H+ + NADH -> Trichloroethanol + H2O + NAD+ | cytosol | 1.1.1.1 | WP_002382342.1 or HMPREF1330_RS19020 or HMPREF1330_RS06450 or HMPREF1330_RS10120 or WP_002359028.1 | -
4-Hydroxymethylsalicylaldehyde: NAD+ Oxidoreductase | 2-Hydroxy-4-hydroxymethyl-benzaldehyde + H2O + NAD+ <-> 4-Hydroxymethylsalicylate + 2 H+ + NADH | cytosol | - | WP_002382160.1 or HMPREF1330_RS07675 | -
1-Hydroxy-2-naphthaldehyde: NAD+ Oxidoreductase | 1-Hydroxy-2-naphthaldehyde + H2O + NAD+ <-> 1-Hydroxy-2-naphthoate + 2 H+ + NADH | cytosol | - | HMPREF1330_RS07675 or WP_002382160.1 | -
4-hydroxy-5-phenyltetrahydro-1,3-oxazin-2-one:NAD+ oxidoreductase | 4-Hydroxy-5-phenyltetrahydro-1,3-oxazin-2-one + NAD+ <-> 5-Phenyl-1,3-oxazinane-2,4-dione + H+ + NADH | cytosol | - | HMPREF1330_RS06450 or HMPREF1330_RS19020 or WP_002382342.1 or WP_002359028.1 or HMPREF1330_RS10120 | -
ATP:5-methyldeoxycytidine-5-phosphate phosphotransferase | ATP + Deoxy-5-methylcytidylate <-> 5-Methyldeoxycytidine diphosphate + ADP | cytosol | - | WP_002356761.1 | -
3-Methylsalicylaldehyde: NAD+ Oxidoreductase | H2O + 2-Hydroxy-3-methylbenzaldehyde + NAD+ <-> 3-Methylsalicylate + 2 H+ + NADH | cytosol | - | HMPREF1330_RS07675 or WP_002382160.1 | -
1-Naphthaldehyde: NAD+ Oxidoreductase | 1-Naphthaldehyde + H2O + NAD+ <-> alpha-Naphthoic acid + 2 H+ + NADH | cytosol | - | HMPREF1330_RS07675 or WP_002382160.1 | -
2-Naphthaldehyde: NAD+ Oxidoreductase | 2-Naphthaldehyde + H2O + NAD+ <-> beta-Naphthoic acid + 2 H+ + NADH | cytosol | - | WP_002382160.1 or HMPREF1330_RS07675 | -
2-phenyl-1,3-propanediol monocarbamate:NAD+ oxidoreductase | 2-Phenyl-1,3-propanediol monocarbamate + NAD+ <-> 3-Carbamoyl-2-phenylpropionaldehyde + H+ + NADH | cytosol | - | WP_002359028.1 or HMPREF1330_RS10120 or HMPREF1330_RS06450 or HMPREF1330_RS19020 or WP_002382342.1 | -
ATP:streptomycin 6-phosphotransferase | ATP + Streptomycin <-> ADP + Streptomycin 6-phosphate | cytosol | - | WP_002355594.1 or HMPREF1330_RS04705 | -
trans-3-Chloro-2-propene-1-ol:NAD+ oxidoreductase | NAD+ + trans-3-Chloro-2-propene-1-ol <-> H+ + NADH + trans-3-Chloroallyl aldehyde | cytosol | - | WP_002382342.1 or HMPREF1330_RS19020 or HMPREF1330_RS06450 or HMPREF1330_RS10120 or WP_002359028.1 | -
6-thioinosine 5-monophosphate:NAD+ oxidoreductase | 6-Thioinosine 5-monophosphate + H2O + NAD+ <-> 6-Thioxanthine 5-monophosphate + H+ + NADH | cytosol | - | WP_002355966.1 | -
ATP:viomycin O-phosphotransferase | ATP + Viomycin <-> ADP + H+ + O-Phosphoviomycin | cytosol | - | WP_002383476.1 or HMPREF1330_RS07325 or WP_002356498.1 or WP_002383001.1 | -